Cardiolipin Biosynthesis CL(18:1(9Z)/16:0/18:2(9Z,11Z)/16:0) (SMP0214102)

Organism: Homo sapiens
Category: Metabolite Pathway / Metabolic

Description
Cardiolipin (CL) is an important component of the inner mitochondrial membrane where it constitutes about 20% of the total lipid composition. It is essential for the optimal function of numerous enzymes that are involved in mitochondrial energy metabolism (Wikipedia). Cardiolipin biosynthesis occurs mainly in the mitochondria, but there also exists an alternative synthesis route for CDP-diacylglycerol that takes place in the endoplasmic reticulum. This second route may supplement this pathway. All membrane-localized enzymes are coloured dark green in the image. First, dihydroxyacetone phosphate (or glycerone phosphate) from glycolysis is used by the cytosolic enzyme glycerol-3-phosphate dehydrogenase [NAD(+)] to synthesize sn-glycerol 3-phosphate. Second, the mitochondrial outer membrane enzyme glycerol-3-phosphate acyltransferase esterifies an acyl-group to the sn-1 position of sn-glycerol 3-phosphate to form 1-acyl-sn-glycerol 3-phosphate (lysophosphatidic acid or LPA). Third, the enzyme 1-acyl-sn-glycerol-3-phosphate acyltransferase converts LPA into phosphatidic acid (PA or 1,2-diacyl-sn-glycerol 3-phosphate) by esterifying an acyl-group to the sn-2 position of the glycerol backbone. PA is then transferred to the inner mitochondrial membrane to continue cardiolipin synthesis. Fourth, magnesium-dependent phosphatidate cytidylyltransferase catalyzes the conversion of PA into CDP-diacylglycerol. Fifth, CDP-diacylglycerol--glycerol-3-phosphate 3-phosphatidyltransferase synthesizes phosphatidylglycerophosphate (PGP). Sixth, phosphatidylglycerophosphatase and protein-tyrosine phosphatase dephosphorylates PGP to form phosphatidylglycerol (PG). Last, cardiolipin synthase catalyzes the synthesis of cardiolipin by transferring a phosphatidyl group from a second CDP-diacylglycerol to PG. It requires a divalent metal cation cofactor.

Proteins
Glycerol-3-phosphate dehydrogenase [NAD(+)], cytoplasmic (GPD1, P21695); 1-Acyl-sn-glycerol-3-phosphate acyltransferase epsilon (AGPAT5, Q9NUQ2); Phosphatidate cytidylyltransferase 2 (CDS2, O95674); CDP-diacylglycerol--glycerol-3-phosphate 3-phosphatidyltransferase, mitochondrial (PGS1, Q32NB8); Phosphatidylglycerophosphatase and protein-tyrosine phosphatase 1 (PTPMT1, Q8WUK0); Cardiolipin synthase (CRLS1, Q9UJA2); Glycerol-3-phosphate acyltransferase

Genes in the diagram
GPAM

Metabolites
CDP-DG(18:1(9Z)/16:0); Coenzyme A; Cytidine monophosphate; Cytidine triphosphate; Dihydroxyacetone phosphate; Glycerol 3-phosphate; Hydrogen Ion; LysoPA(18:1(9Z)/0:0); NAD; NADH; Oleoyl-CoA; PA(18:1(9Z)/16:0); PG(16:0/16:0); PGP(18:1(9Z)/16:0); Phosphate; Pyrophosphate; Water

Reactions among these elements
1. Cytidine triphosphate + PA(18:1(9Z)/16:0) => Pyrophosphate + CDP-DG(18:1(9Z)/16:0); catalyst: Phosphatidate cytidylyltransferase 2 (CDS2)
2. Dihydroxyacetone phosphate + NADH => Glycerol 3-phosphate + NAD; catalyst: Glycerol-3-phosphate dehydrogenase [NAD(+)], cytoplasmic (GPD1)
3. CDP-DG(18:1(9Z)/16:0) + Glycerol 3-phosphate => PGP(18:1(9Z)/16:0) + Cytidine monophosphate; catalyst: CDP-diacylglycerol--glycerol-3-phosphate 3-phosphatidyltransferase, mitochondrial (PGS1)
4. Oleoyl-CoA + Glycerol 3-phosphate => Coenzyme A + LysoPA(18:1(9Z)/0:0); catalyst: Glycerol-3-phosphate acyltransferase (GPAM), glycerol-3-phosphate acyltransferase

References
PMID 16678169, PMID 21173190, PMID 22409430, PMID 18238778, PMID 16460752, PMID 24549054, PMID 7772607, PMID 14702039, PMID 17974005